Cardiolipin Biosynthesis CL(i-13:0/i-17:0/a-17:0/a-15:0) (SMP0058562, PW059487)

Organism: Homo sapiens
Category: Disease

Summary
Cardiolipin (CL) is an important component of the inner mitochondrial membrane where it constitutes about 20% of the total lipid composition. It is essential for the optimal function of numerous enzymes that are involved in mitochondrial energy metabolism. (Wikipedia) Cardiolipin biosynthesis occurs mainly in the mitochondria, but there also exists an alternative synthesis route for CDP-diacylglycerol that takes place in the endoplasmic reticulum. This second route may supplement this pathway. All membrane-localized enzymes are coloured dark green in the image. First, dihydroxyacetone phosphate (or glycerone phosphate) from glycolysis is used by the cytosolic enzyme glycerol-3-phosphate dehydrogenase [NAD(+)] to synthesize sn-glycerol 3-phosphate. Second, the mitochondrial outer membrane enzyme glycerol-3-phosphate acyltransferase esterifies an acyl-group to the sn-1 position of sn-glycerol 3-phosphate to form 1-acyl-sn-glycerol 3-phosphate (lysophosphatidic acid or LPA). Third, the enzyme 1-acyl-sn-glycerol-3-phosphate acyltransferase converts LPA into phosphatidic acid (PA or 1,2-diacyl-sn-glycerol 3-phosphate) by esterifying an acyl-group to the sn-2 position of the glycerol backbone. PA is then transferred to the inner mitochondrial membrane to continue cardiolipin synthesis. Fourth, magnesium-dependent phosphatidate cytidylyltransferase catalyzes the conversion of PA into CDP-diacylglycerol. Fifth, CDP-diacylglycerol--glycerol-3-phosphate 3-phosphatidyltransferase synthesizes phosphatidylglycerophosphate (PGP). Sixth, phosphatidylglycerophosphatase and protein-tyrosine phosphatase dephosphorylates PGP to form phosphatidylglycerol (PG). Last, cardiolipin synthase catalyzes the synthesis of cardiolipin by transferring a phosphatidyl group from a second CDP-diacylglycerol to PG. It requires a divalent metal cation cofactor. Newly synthesized cardiolipins undergo remodeling, a process carried out by the enzyme tafazzin. A mutated tafazzin gene disrupts this post-synthetic remodeling and causes Barth syndrome (BTHS), an X-linked human disease (PMID: 16973164). BTHS patients seem to lack acyl specificity and consequently, many potential cardiolipin species can exist (PMID: 16226238).

Proteins
Phosphatidate cytidylyltransferase 2 (CDS2, O95674); Cardiolipin synthase (CRLS1, Q9UJA2); CDP-diacylglycerol--glycerol-3-phosphate 3-phosphatidyltransferase, mitochondrial (PGS1, Q32NB8); Glycerol-3-phosphate acyltransferase 1, mitochondrial (GPAM, Q9HCL2); Glycerol-3-phosphate dehydrogenase [NAD(+)], cytoplasmic (GPD1, P21695); Phosphatidylglycerophosphatase and protein-tyrosine phosphatase 1 (PTPMT1, Q8WUK0); 1-acyl-sn-glycerol-3-phosphate acyltransferase epsilon (AGPAT5, Q9NUQ2)

Metabolites
CDP-DG(a-17:0/a-15:0); CDP-DG(i-13:0/i-17:0); CL(i-13:0/i-17:0/a-17:0/a-15:0); Coenzyme A; Cytidine monophosphate; Cytidine triphosphate; Dihydroxyacetone phosphate; Glycerol 3-phosphate; Hydrogen Ion; Isoheptadecanoyl-CoA; Isotridecanoyl-CoA; LPA(i-13:0/0:0); NAD; NADH; PA(i-13:0/i-17:0); PG(i-13:0/i-17:0); PGP(i-13:0/i-17:0); Phosphate; Pyrophosphate; Water

Reactions
1. NADH + Dihydroxyacetone phosphate + Hydrogen Ion => NAD + Glycerol 3-phosphate; enzyme: Glycerol-3-phosphate dehydrogenase [NAD(+)], cytoplasmic (GPD1)
2. Isotridecanoyl-CoA + Glycerol 3-phosphate => Coenzyme A + LPA(i-13:0/0:0); enzyme: Glycerol-3-phosphate acyltransferase 1, mitochondrial (GPAM)
3. LPA(i-13:0/0:0) + Isoheptadecanoyl-CoA => Coenzyme A + PA(i-13:0/i-17:0); enzyme: 1-acyl-sn-glycerol-3-phosphate acyltransferase epsilon (AGPAT5)
4. Cytidine triphosphate + PA(i-13:0/i-17:0) => CDP-DG(i-13:0/i-17:0) + Pyrophosphate; enzyme: Phosphatidate cytidylyltransferase 2 (CDS2); EC 2.7.7.41
5. CDP-DG(i-13:0/i-17:0) + Glycerol 3-phosphate => Cytidine monophosphate + PGP(i-13:0/i-17:0); enzyme: CDP-diacylglycerol--glycerol-3-phosphate 3-phosphatidyltransferase, mitochondrial (PGS1); EC 2.7.8.5
6. Water + PGP(i-13:0/i-17:0) => PG(i-13:0/i-17:0) + Phosphate; enzyme: Phosphatidylglycerophosphatase and protein-tyrosine phosphatase 1 (PTPMT1)
7. PG(i-13:0/i-17:0) + CDP-DG(a-17:0/a-15:0) => Cytidine monophosphate + CL(i-13:0/i-17:0/a-17:0/a-15:0); enzyme: Cardiolipin synthase (CRLS1)

Linked pathways
Glycolysis via Dihydroxyacetone phosphate

References
PMID 16678169, PMID 21173190, PMID 22409430, PMID 18238778, PMID 16460752, PMID 24549054, PMID 7772607, PMID 14702039, PMID 17974005